One subsystem of AGORA2 Helicobacter pylori 98 10, a genome-scale metabolic model of Helicobacter pylori 98 10, version 2.01: 11 reactions and 19 genes.
Reactions are grouped by the subsystem they have in other AGORA2 strains.

1. Amide hydrolase
   Amide + Water ⇌ R total + Ammonium  (cytoplasm)
   Genes: HP9810_RS04605

2. cyclic 2,3-diphosphoglycerate synthase
   2,3-bisphosphonato-D-glycerate(5-) + ATP + proton ⇌ ADP + Cyclic 2,3-bisphospho-D-glycerate + hydrogenphosphate  (cytoplasm)
   Genes: HP9810_RS02330

3. D-Glyceraldehyde 3-phosphate phosphatase
   L-arginine + Glyceraldehyde 3-phosphate ⇌ proton + L-N2-(2-Carboxyethyl)arginine + hydrogenphosphate  (cytoplasm)
   Genes: HP9810_RS09410 or WP_033588028.1

4. Carboxylic Acid Dissociation, EC 4.2.1.1
   Carbon dioxide + Water ⇌ proton + Bicarbonate  (cytoplasm)
   Genes: WP_000387109.1 or HP9810_RS04850 or WP_002203616.1 or HP9810_RS07130 or WP_000650251.1
   MetaNetX MNXR2856

5. S-Adenosyl-L-Methionine:tRNA Guanine N7-Methyltransferase;, EC 2.1.1.33
   tRNA-Containing-N7-Methylguanine + S-Adenosyl-L-homocysteine + proton ⇌ tRNA-Guanine + S-Adenosyl-L-methionine  (cytoplasm)
   Genes: WP_001861003.1 or WP_002203622.1 or WP_001050900.1
   Rhea 42711; KEGG R00600

6. Aminoacyl-tRNA Aminoacylhydrolase, EC 3.1.1.29
   N-Substituted-Aminoacyl-tRNA + Water → N-Substituted-Amino-Acid + tRNA  (cytoplasm)
   Genes: HP9810_RS07590
   Rhea 54451; KEGG R04238

7. alcohol:NAD+ oxidoreductase
   2-Hydroxymethylnaphthalene + Nicotinamide adenine dinucleotide ⇌ 2-Naphthaldehyde + proton + Nicotinamide adenine dinucleotide - reduced  (cytoplasm)
   Genes: HP9810_RS08015

8. alcohol:NAD+ oxidoreductase
   1-Hydroxymethylnaphthalene + Nicotinamide adenine dinucleotide ⇌ 1-Naphthaldehyde + proton + Nicotinamide adenine dinucleotide - reduced  (cytoplasm)
   Genes: HP9810_RS08015

9. primary_alcohol:NAD+ oxidoreductase
   Primary alcohol + Nicotinamide adenine dinucleotide ⇌ Aldehyde + proton + Nicotinamide adenine dinucleotide - reduced  (cytoplasm)
   Genes: HP9810_RS08015

10. Peroxidase (Multiple Substrates), EC 1.11.1.21, 1.11.1.6, 1.11.1.7
   Hydrogen peroxide + methanol → formaldehyde + 2 Water  (cytoplasm)
   Genes: WP_000247401.1 or WP_000719547.1 or HP9810_RS08180 or HP9810_RS09370 or OW489_RS05840
   Rhea 30694; KEGG R00602; MetaNetX MNXR103159

11. Secondary_alcohol:NAD+ oxidoreductase
   Secondary alcohol + Nicotinamide adenine dinucleotide ⇌ proton + Ketone + Nicotinamide adenine dinucleotide - reduced  (cytoplasm)
   Genes: HP9810_RS08015

Subsystem: Miscellaneous